One subsystem of CH (cumbof/muODE), a genome-scale metabolic model of an organism or community that the file does not name: 3 reactions and 2 genes.

reaction | equation | compartment | EC | gene rule | PMID
L-glutamate 1-carboxy-lyase (4-aminobutanoate-forming) | H+ + L-Glutamate → CO2 + GABA | cytosol | 4.1.1.15 | CP036523_1_455 | -
L-aspartate 1-carboxy-lyase (beta-alanine-forming) | H+ + L-Aspartate → CO2 + beta-Alanine | cytosol | 4.1.1.15 | CP036523_1_455 | -
3-Sulfo-L-alanine carboxy-lyase (taurine-forming) | H+ + L-Cysteate → CO2 + Taurine | cytosol | 4.1.1.15 | CP036523_1_455 or CP036523_1_766 | -

Genes: CP036523_1_455, CP036523_1_766

Subsystem: L-glutamate degradation IX (via 4-aminobutanoate)